AGORA 1.03 Corynebacterium glucuronolyticum ATCC 51867: NAD metabolism
Organism: Corynebacterium glucuronolyticum ATCC 51867
15 reactions and 12 genes.

1. NAD Kinase (NADK), EC 2.7.1.23
   ATP + NAD+ → ADP + H+ + NADP+  (cytosol)
   Genes: g.2213.peg.2253

2. NAD kinase (dTTP) (NADK2), EC 2.7.1.23
   dTTP + NAD+ → dTDP + H+ + NADP+  (cytosol)
   Genes: g.2213.peg.2253

3. NAD Nucleosidase (NADN), EC 3.2.2.5, 3.2.2.6, 3.5.1.-
   H2O + NAD+ → ADPribose + H+ + Nicotinamide  (cytosol)

4. nicotinamidase (NNAM), EC 3.5.1.19
   H2O + Nicotinamide → Nicotinate + Ammonium  (cytosol)
   Genes: g.2213.peg.419

5. NAPRTase (NAPRT), EC 2.4.2.11
   H+ + Nicotinate + 5-Phospho-alpha-D-ribose 1-diphosphate → Nicotinate D-ribonucleotide + Diphosphate  (cytosol)
   Genes: g.2213.peg.1109

6. Nicotinate-Nucleotide Adenylyltransferase (NNATr), EC 2.7.7.1, 2.7.7.18
   ATP + H+ + Nicotinate D-ribonucleotide → Deamino-NAD+ + Diphosphate  (cytosol)
   Genes: 548477.4.peg.886

7. NAD synthase (nh3) (NADS1), EC 6.3.1.5, 6.3.5.1
   ATP + Deamino-NAD+ + Ammonium → AMP + H+ + NAD+ + Diphosphate  (cytosol)
   Genes: 548477.4.peg.455

8. NAD Synthase (Glutamine-Hydrolysing) (NADS2), EC 6.3.5.1
   ATP + Deamino-NAD+ + L-glutamine + H2O → AMP + L-glutamate(1-) + H+ + NAD+ + Diphosphate  (cytosol)

9. Nicotinate-nucleotide dimethylbenzimidazole phosphoribosyltransferase (NNDMBRT), EC 2.4.2.21
   5,6-Dimethylbenzimidazole + Nicotinate D-ribonucleotide → N1-(5-Phospho-alpha-D-ribosyl)-5,6-dimethylbenzimidazole + H+ + Nicotinate  (cytosol)
   Genes: g.2213.peg.922

10. nucleotide phosphatase (NP1_r), EC 2.4.2.1
   H+ + Nicotinate + alpha-D-Ribose 1-phosphate ⇌ Nicotinate D-ribonucleoside + phosphate  (cytosol)
   Genes: g.2213.peg.1639

11. Nicotinate D-Ribonucleotide Phosphohydrolase (NT5C), EC 3.1.3.-, 3.1.3.5
   H2O + Nicotinate D-ribonucleotide → Nicotinate D-ribonucleoside + phosphate  (cytosol)
   Genes: g.2213.peg.449 or g.2213.peg.970

12. Purine-Nucleoside Phosphorylase (PNP), EC 2.4.2, 2.4.2.1
   phosphate + N-Ribosylnicotinamide ⇌ H+ + Nicotinamide + alpha-D-Ribose 1-phosphate  (cytosol)
   Genes: g.2213.peg.1639

13. nicotinamide-nucleotide adenylyltransferase (NMNAT), EC 2.7.7.1, 2.7.7.18
   ATP + H+ + NMN → NAD+ + Diphosphate  (cytosol)
   Genes: g.2213.peg.2122

14. NMN phosphatase (NMNPH)
   ADP + H+ + NMN → ATP + N-Ribosylnicotinamide  (cytosol)
   Genes: g.2213.peg.797

15. Nicotinate-Nucleotide Diphosphorylase (Carboxylating) (NNDPR), EC 2.4.2.19
   2 H+ + 5-Phospho-alpha-D-ribose 1-diphosphate + quinolinate(2-) → CO2 + Nicotinate D-ribonucleotide + Diphosphate  (cytosol)
   Genes: 548477.4.peg.2104